Exchange and demand reactions in an organism or community that the file does not name
Subsystem of 1496.5995.PATRIC.KEGGprot.bhi (csbl/cdifficile_diet_interactions), a genome-scale metabolic model of an organism or community that the file does not name. It holds 48 reactions.

Boundary reactions, extracellular, both ways: BIOT; Na+; L-Glutamate; Cytosine; Pyridoxol; Fe2+; L-Valine; L-Arginine; L-Isoleucine; L-Proline; Mg; L-Tyrosine; Nitrate; Cl-; Nicotinamide; Riboflavin; HYXN; Phosphate; Nitrite; Co2+; Sulfite; L-Phenylalanine; PAN; Mn2+; K+; L-Histidine; Folate; Sucrose; L-Methionine; L-Tryptophan; Trithionate; Ca2+; L-Leucine; L-Lysine; H+; H2O; D-glucose-6-phosphate; Ubiquinol-8; L-Alanine; L-Asparagine; L-Aspartate; L-Cysteine; L-Glutamine; Glycine; L-Serine; L-Threonine; D-Glucose.
Boundary reactions, cytosol, leaves the system: Biomass.